Lactobacillus rhamnosus strain RI-004 (Tjmoutinho/Lactobacillus): Carbon fixation in photosynthetic organisms
Organism: Lacticaseibacillus rhamnosus
4 reactions and 6 genes.
The model file names no subsystems; reactions are grouped by the subsystem or pathway that their identifiers have in BiGG, VMH, KEGG or MetaCyc, so a group may be only a fragment of its pathway.

1. Sedoheptulose 1,7-bisphosphate D-glyceraldehyde-3-phosphate-lyase, EC 4.1.2.-, 4.1.2.13
   Sedoheptulose 1,7-bisphosphate <=> Glycerone-phosphate + D-Erythrose4-phosphate  (cytosol)
   Genes: 47715_._244_._peg_._1835 or 47715_._244_._peg_._979

2. D-Fructose 6-phosphate:D-glyceraldehyde-3-phosphate glycolaldehyde transferase, EC 2.2.1.1
   D-fructose-6-phosphate + Glyceraldehyde3-phosphate <=> D-Xylulose5-phosphate + D-Erythrose4-phosphate  (cytosol)
   Genes: 47715_._244_._peg_._2480 or 47715_._244_._peg_._2481

3. Sedoheptulose 1,7-bisphosphate 1-phosphohydrolase, EC 3.1.3.11, 3.1.3.37
   H2O + Sedoheptulose 1,7-bisphosphate => Phosphate + Sedoheptulose7-phosphate  (cytosol)
   Genes: 47715_._244_._peg_._2087

4. D-fructose-6-phosphate D-erythrose-4-phosphate-lyase (adding phosphate; acetyl-phosphate-forming), EC 4.1.2.22
   Phosphate + D-fructose-6-phosphate => H2O + Acetylphosphate + D-Erythrose4-phosphate  (cytosol)
   Genes: 47715_._244_._peg_._1828